(4Z,7Z,10Z,13Z,16Z)-docosapentaenoate biosynthesis (6-desaturase) in an organism or community that the file does not name
Subsystem of L_lactis_310 (DriesClose/Validation-PaRMMoSaHN), a genome-scale metabolic model of an organism or community that the file does not name. It holds 19 reactions and 2 genes.

1. Succinyl-CoA:acetyl-CoA C-acyltransferase (rxn00598_c0), EC 2.3.1.9, 2.3.1.16
   CoA + 3-Oxoadipyl-CoA => Acetyl-CoA + Succinyl-CoA  (cytosol)
   Genes: MAHDIM_08525 or MAHDIM_10125
   KEGG R00829; MetaNetX MNXR94967

2. acetyl-CoA:propanoyl-CoA 2-C-acetyltransferase (rxn00676_c0), EC 2.3.1.9, 2.3.1.16
   Acetyl-CoA + Propionyl-CoA <=> CoA + 2-Methylacetoacetyl-CoA  (cytosol)
   Genes: MAHDIM_08525 or MAHDIM_10125
   KEGG R00927; MetaNetX MNXR95195

3. butanoyl-CoA:acetyl-CoA C-butanoyltransferase (rxn00874_c0), EC 2.3.1.9, 2.3.1.16
   Acetyl-CoA + Butyryl-CoA <=> CoA + 3-Oxohexanoyl-CoA  (cytosol)
   Genes: MAHDIM_08525 or MAHDIM_10125
   KEGG R01177; MetaNetX MNXR95196

4. Octanoyl-CoA:acetyl-CoA C-acyltransferase (rxn02680_c0), EC 2.3.1.9, 2.3.1.16
   Acetyl-CoA + Octanoyl-CoA <=> CoA + 3-Oxodecanoyl-CoA  (cytosol)
   Genes: MAHDIM_08525 or MAHDIM_10125
   KEGG R03778; MetaNetX MNXR95198

5. myristoyl-CoA:acetylCoA C-myristoyltransferase (rxn02804_c0), EC 2.3.1.9, 2.3.1.16
   Acetyl-CoA + Myristoyl-CoA <=> CoA + 3-Oxopalmitoyl-CoA  (cytosol)
   Genes: MAHDIM_08525 or MAHDIM_10125
   KEGG R03991; MetaNetX MNXR95203

6. Decanoyl-CoA:acetyl-CoA C-acyltransferase (rxn03243_c0), EC 2.3.1.9, 2.3.1.16
   Acetyl-CoA + Decanoyl-CoA <=> CoA + 3-Oxododecanoyl-CoA  (cytosol)
   Genes: MAHDIM_08525 or MAHDIM_10125
   KEGG R04742; MetaNetX MNXR95200

7. Hexanoyl-CoA:acetyl-CoA C-acyltransferase (rxn03248_c0), EC 2.3.1.9, 2.3.1.16
   Acetyl-CoA + Hexanoyl-CoA <=> CoA + 3-Oxooctanoyl-CoA  (cytosol)
   Genes: MAHDIM_08525 or MAHDIM_10125
   KEGG R04747; MetaNetX MNXR109092

8. rxn03796 (rxn03796_c0), EC 2.3.1.9, 2.3.1.16
   CoA + Benzoyl acetyl-CoA <=> H+ + Acetyl-CoA + Benzoyl-CoA  (cytosol)
   Genes: MAHDIM_08525 or MAHDIM_10125
   KEGG R05506; MetaNetX MNXR109642

9. Acyl-CoA:acetyl-CoA C-acyltransferase (rxn05831_c0), EC 2.3.1.9, 2.3.1.16
   Acetyl-CoA + Acyl-CoA <=> CoA + 3-Oxoacyl-CoA  (cytosol)
   Genes: MAHDIM_08525 or MAHDIM_10125
   KEGG R00391; MetaNetX MNXR100928

10. Lauroyl-CoA:acetyl-CoA C-acyltransferase (rxn06510_c0), EC 2.3.1.9, 2.3.1.16
   Acetyl-CoA + Lauroyl-CoA <=> CoA + 3-Oxotetradecanoyl-CoA  (cytosol)
   Genes: MAHDIM_08525 or MAHDIM_10125
   KEGG R03858; MetaNetX MNXR95201

11. rxn07681 (rxn07681_c0), EC 2.3.1.9, 2.3.1.16
   Acetyl-CoA + OPC6-CoA <=> CoA + 3-Oxo-OPC8-CoA  (cytosol)
   Genes: MAHDIM_08525 or MAHDIM_10125
   KEGG R07891; MetaNetX MNXR111474

12. rxn07685 (rxn07685_c0), EC 2.3.1.9, 2.3.1.16
   Acetyl-CoA + OPC4-CoA <=> CoA + 3-Oxo-OPC6-CoA  (cytosol)
   Genes: MAHDIM_08525 or MAHDIM_10125
   KEGG R07895; MetaNetX MNXR111478

13. rxn07689 (rxn07689_c0), EC 2.3.1.9, 2.3.1.16
   Acetyl-CoA + (+)-7-Isojasmonic acid CoA <=> CoA + 3-Oxo-OPC4-CoA  (cytosol)
   Genes: MAHDIM_08525 or MAHDIM_10125
   KEGG R07899; MetaNetX MNXR111482

14. rxn07727 (rxn07727_c0), EC 2.3.1.9, 2.3.1.16
   Acetyl-CoA + (4Z,7Z,10Z,13Z,16Z,19Z)-Docosahexaenoyl-CoA <=> CoA + (6Z,9Z,12Z,15Z,18Z,21Z)-3-Oxotetracosahexa-6,9,12,15,18,21-enoyl-CoA  (cytosol)
   Genes: MAHDIM_08525 or MAHDIM_10125
   KEGG R07937; MetaNetX MNXR111520

15. rxn07743 (rxn07743_c0), EC 2.3.1.9, 2.3.1.16
   Acetyl-CoA + (4Z,7Z,10Z,13Z,16Z)-Docosapentaenoyl-CoA <=> CoA + (6Z,9Z,12Z,15Z,18Z)-3-Oxotetracosapenta-6,9,12,15,18-enoyl-CoA  (cytosol)
   Genes: MAHDIM_08525 or MAHDIM_10125
   KEGG R07953; MetaNetX MNXR111536

16. 7-methyl-3-oxo-6-octenoyl-CoA:acetyl-CoA C-acyltransferase (rxn07880_c0), EC 2.3.1.9, 2.3.1.16
   CoA + 7-Methyl-3-oxo-6-octenoyl-CoA <=> Acetyl-CoA + 5-Methylhex-4-enoyl-CoA  (cytosol)
   Genes: MAHDIM_08525 or MAHDIM_10125
   KEGG R08091; MetaNetX MNXR111670

17. 3-methylcrotonyl-CoA:acetyl-CoA C-acyltransferase (rxn07884_c0), EC 2.3.1.9, 2.3.1.16
   CoA + 5-Methyl-3-oxo-4-hexenoyl-CoA <=> H+ + Acetyl-CoA + Dimethylacryloyl-CoA  (cytosol)
   Genes: MAHDIM_08525 or MAHDIM_10125
   KEGG R08095; MetaNetX MNXR111674

18. acetyl-CoA C-acyltransferase, putative / 3-ketoacyl-CoA thiolase, putative (rxn03288_c0), EC 2.3.1.9, 2.3.1.16
   CoA + 3alpha,7alpha-Dihydroxy-5beta-24-oxocholestanoyl-CoA => Propionyl-CoA + Chenodeoxyglycocholoyl-CoA  (cytosol)
   Genes: MAHDIM_08525 or MAHDIM_10125

19. 3-ketoacyl-CoA thiolase (rxn08767_c0), EC 2.3.1.9, 2.3.1.16
   CoA + 3-Oxostearoyl-CoA => H+ + Acetyl-CoA + Palmitoyl-CoA  (cytosol)
   Genes: MAHDIM_08525 or MAHDIM_10125

Genes: MAHDIM_08525, MAHDIM_10125